AGORA 1.03 Bacillus pseudofirmus OF4, a genome-scale metabolic model of Bacillus pseudofirmus OF4: subsystems with one or two reactions

Benzoate degradation
1. 4-oxalocrotonate tautomerase
   2-Hydroxymuconate <=> 4-Oxalocrotonate  (cytosol)
   Genes: g.1270.peg.429 or g.1270.peg.1048
2. muconate cycloisomerase, EC 5.5.1.1
   cis,cis-Muconate + H+ <=> mucolactone  (cytosol)
   Genes: g.1270.peg.1263 or g.1270.peg.1155

Aminobenzoate degradation
1. 4 hydroxybenzoate carboxy lyase phenol forming
   4-hydroxybenzoate + H+ <=> CO2 + Phenol  (cytosol)
   Genes: g.1270.peg.1452
2. 4-Nitrophenyl phosphate phosphohydrolase
   4-nitrophenyl phosphate(2-) + H2O => H+ + phosphate + 4-Hydroxynitrobenzene, p-Nitrophenol  (cytosol)
   Genes: g.1270.peg.1353

tRNA Charging
1. glutamyl-tRNA reductase, EC 1.2.1.70
   L-Glutamyl-tRNA(Glu) + H+ + NADPH => L-Glutamate 1-semialdehyde + NADP+ + tRNA (Glu)  (cytosol)
   Genes: g.1270.peg.3131
2. Glutamyl-tRNA synthetase, EC 6.1.1, 6.1.1.17, 6.1.1.24
   ATP + L-glutamate(1-) + tRNA (Glu) => AMP + L-Glutamyl-tRNA(Glu) + Diphosphate  (cytosol)
   Genes: g.1270.peg.214

Squalene and cholesterol synthesis
1. Isopentenyl-Diphosphate D-Isomerase, EC 5.3.3.2
   Isopentenyl diphosphate <=> Dimethylallyl diphosphate  (cytosol)
   Genes: g.1270.peg.2607
2. Mevalonate Kinase (ATP) Cytosol
   ATP + (R)-mevalonate => (R)-5-phosphonatomevalonate(3-) + ADP + H+  (cytosol)
   Genes: g.1270.peg.2689

Lipopolysaccharide biosynthesis
1. 3-deoxy-manno-octulosonate cytidylyltransferase, EC 2.7.7.38
   CTP + 3-Deoxy-D-manno-2-octulosonate => CMP-3-deoxy-D-manno-octulosonate + Diphosphate  (cytosol)
   Genes: g.1270.peg.3914

Taurine and hypotaurine metabolism
1. 3-Sulfoalanine Carboxy-Lyase, EC 4.1.1.15, 4.1.1.29
   L-cysteate(1-) + H+ => CO2 + Taurine  (cytosol)
   Genes: g.1270.peg.310 or g.1270.peg.1275

Naphthalene degradation
1. Spore photoproduct lyase (EC 4.1.99.-)
   2-Methylnaphthalene + Fumarate => Naphthyl-2-methyl-succinic acid  (cytosol)
   Genes: g.1270.peg.2920
2. Acetyl-CoA:acetoacetyl-CoA transferase, alpha subunit (EC 2.8.3.8)
   Naphthyl-2-methyl-succinic acid + Succinyl-CoA <=> Naphthyl-2-methyl-succinyl-CoA + Succinate  (cytosol)
   Genes: (g.1270.peg.2551 or g.1270.peg.2492) and g.1270.peg.2925

Plant polysaccharide degradation
1. raffinose hydrolyzing enzyme, EC 3.2.1.26
   H2O + Raffinose => D-Fructose + Melibiose  (cytosol)
   Genes: g.1270.peg.79
2. sucrose hydrolyzing enzyme, EC 2.4.1.10, 2.4.1.4, 2.4.1.9
   H2O + Sucrose => D-Fructose + D-glucose  (cytosol)
   Genes: g.1270.peg.3094 or g.1270.peg.4193

Vitamin A metabolism
1. Retinol Dehydrogenase (All-Trans), EC 1.1.1.1, 1.1.1.105
   NAD+ + All-trans-Retinol <=> H+ + NADH + All-trans-Retinal  (cytosol)
   Genes: g.1270.peg.114 or g.1270.peg.1384 or g.1270.peg.2589 or g.1270.peg.3660

Lipoate metabolism
1. RE1944, EC 2.7.7.63, 6.3.1.20
   ATP + Lipoate <=> lipoyl-AMP(1-) + Diphosphate  (cytosol)
   Genes: g.1270.peg.1393

Carbon fixation in photosynthetic organisms
1. Sedoheptulose 1,7-bisphosphate 1-phosphohydrolase
   H2O + Sedoheptulose 1,7-bisphosphate => phosphate + Sedoheptulose 7-phosphate  (cytosol)
   Genes: g.1270.peg.2412 or g.1270.peg.3221

Biosynthesis of siderophore group nonribosomal peptides
1. Isochorismate pyruvate-lyase (salicylate-forming)
   Isochorismate => pyruvate + Salicylic acid, o-Hydroxybenzoic acid  (cytosol)
   Genes: g.1270.peg.2920

Selenoamino acid metabolism
1. Selenophosphate Synthase, EC 2.7.9.3
   ATP + H2O + Selenide => AMP + phosphate + Selenophosphate  (cytosol)
   Genes: g.1270.peg.3124

Steroid metabolism
1. Steryl-Sulfatase, EC 3.1.6.2
   3beta-hydroxyandrost-5-en-17-one 3-sulfate(1-) + H2O => 3beta-hydroxyandrost-5-en-17-one + H+ + sulfate  (cytosol)
   Genes: g.1270.peg.1895

CoA catabolism
1. ATP:Pantothenate 4-Phosphotransferase, EC 2.7.1.33
   N-[(R)-pantothenoyl]-L-cysteinate + ATP <=> N-((R)-4-Phosphopantothenoyl)-L-cysteine + ADP + H+  (cytosol)
   Genes: g.1270.peg.3198

Bile acid synthesis
1. Alcohol Dehydrogenase Bile Acid Biosynthesis
   NAD+ + 5beta-cholestane-3alpha,7alpha,26-triol <=> H+ + NADH + 3alpha,7alpha-dihydroxy-5beta-cholestan-26-al  (cytosol)
   Genes: g.1270.peg.114 or g.1270.peg.1384 or g.1270.peg.3660 or g.1270.peg.2589